Zeatin biosynthesis in Escherichia coli O104 H4 str 11 4632 C1
Subsystem of AGORA2 Escherichia coli O104 H4 str 11 4632 C1, a genome-scale metabolic model of Escherichia coli O104 H4 str 11 4632 C1, version 2.01. It holds 3 reactions and 4 genes.

1. 2-Isopentenyl-diphosphate:ATP delta2-isopentenyltransferase
   ATP + Dimethylallyl diphosphate + H+ <=> Isopentenyladenosine-5-triphosphate + Diphosphate  (cytosol)
   Genes: WP_000259029.1 or EUKG_RS23780 or WP_000764731.1

2. O-Acetyl-L-serine acetate-lyase (adding N6-substituted adenine)
   O-Acetyl-L-serine + trans-Zeatin <=> Acetate + H+ + Lupinate  (cytosol)
   Genes: WP_001082240.1

3. 2-Isopentenyl-diphosphate:ADP delta2-isopentenyltransferase
   ADP + Dimethylallyl diphosphate + H+ <=> Isopnetenyladenosine-5-diphosphate + Diphosphate  (cytosol)
   Genes: WP_000764731.1 or EUKG_RS23780 or WP_000259029.1

Genes: WP_000259029.1, EUKG_RS23780, WP_000764731.1, WP_001082240.1